Pyruvate metabolism in an organism or community that the file does not name
Subsystem of iMA945 (opencobra/m_model_collection), a genome-scale metabolic model of an organism or community that the file does not name. It holds 7 reactions.
The model file names no subsystems; reactions are grouped by the subsystem or pathway that their identifiers have in BiGG, VMH, KEGG or MetaCyc, so a group may be only a fragment of its pathway.

1. acetate kinase (ACKr), EC 2.7.2.1, 2.7.2.15
   ac + atp ⇌ actp + adp  (cytoplasm)

2. phosphotransacetylase (PTAr), EC 2.3.1.8
   accoa + pi ⇌ actp + coa  (cytoplasm)

3. alcohol dehydrogenase (ethanol) (ALCD2x), EC 1.1.1.1, 1.1.1.71
   etoh + nad ⇌ h + nadh + acald  (cytoplasm)

4. acetaldehyde dehydrogenase (acetylating) (ACALD), EC 1.2.1.10
   nad + acald + coa ⇌ accoa + h + nadh  (cytoplasm)

5. D-lactate dehydrogenase (LDH_D), EC 1.1.1.28
   nad + lac-D ⇌ pyr + h + nadh  (cytoplasm)

6. pyruvate formate lyase (PFL), EC 2.3.1.54
   pyr + coa → accoa + for  (cytoplasm)

7. Formate-hydrogen lyase (FHL)
   h + for → co2 + h2  (cytoplasm)